A KEGG organism pathway
Organism: Stutzerimonas stutzeri RCH2 (Prokaryotes > Bacteria > other Gammaproteobacteria > Stutzerimonas)
Genes are placed on KEGG's reference pathway by orthology. The organism may not use every step.

## Interactions and regulation (reference wiring, genes placed by orthology)
  Key: -> activation, -| inhibition, => induced expression, =| repressed expression, --- binding, -+- dissociation, ..> indirect effect, -/- lost interaction, ... state change.
  Sulfate/Thiosulfate is linked to the complex of Psest_4063 [cysA] + Psest_4062 [cysW] + Psest_4061 [cysU] (relation type not given)
  Orthophosphate is linked to the complex of Psest_0222 [pstB] + Psest_0221 [pstA] + Psest_0220 [pstC] + Psest_0219 [pstS]/Psest_2129 [pstS] (relation type not given)
  Nitrate/Nitrite/Cyanate is linked to the complex of Psest_0148 [nrtC] + Psest_0149 [nrtB] + Psest_0150 [nrtA] (relation type not given)
  Orthophosphoric monoester is linked to the complex of Psest_0428 [phnC]/Psest_0100 [phnC]/Psest_1319 [phnC] + Psest_0430 [phnE] group (Psest_0430 [phnE], Psest_0098 [phnE], Psest_1317 [phnE], Psest_1318 [phnE]) + Psest_0429 [phnD]/Psest_0099 [phnD]/Psest_1320 [phnD] (relation type not given)
  Alkanesulfonate is linked to the complex of Psest_4052 [ssuB] + Psest_4053 [ssuC] + Psest_4055 [ssuA] (relation type not given)
  Spermidine/Putrescine is linked to Psest_3900 [potD] (relation type not given)
  Fe3+ is linked to the complex of Psest_1290 [afuC] + Psest_0180 [afuB] + Psest_0179 [afuA] (relation type not given)
  Molybdate is linked to the complex of Psest_3001 [modC] + Psest_3000 [modB] + Psest_2999 [modA] (relation type not given)
  L-Amino acid is linked to the complex of Psest_3160 [aapP] + Psest_3161 [aapM] + Psest_3162 [aapQ] + Psest_3163 [aapJ] (relation type not given)
  Lipoprotein is linked to the complex of Psest_1668 [lolD]/Psest_1790 [lolD] + Psest_1667 [lolC_E_F]/Psest_1669 [lolC_E_F]/Psest_1791 [lolC_E_F] (relation type not given)
  Putrescine is linked to the complex of Psest_4280 [potI] + Psest_4282 [potG] + Psest_4283 [potF]/Psest_4284 [potF] + Psest_4281 [potH] (relation type not given)
  Lipopolysaccharide is linked to the complex of Psest_3312 [lptB] + Psest_1237 [lptG] + Psest_1236 [lptF] (relation type not given)
  Heme is linked to the complex of Psest_1754 [ccmA] + Psest_1755 [ccmB] + Psest_1756 [ccmC] (relation type not given)
  Maltose/Maltodextrin is linked to the complex of Psest_0871 [malK]/Psest_1899 [msmX] + Psest_0865 [malG] + Psest_0864 [malF] + Psest_0863 [malE] (relation type not given)
  Betaine/Choline/L-Proline is linked to Psest_0929 [proX] (relation type not given)
  Galactose oligosaccharide/Cyclomaltodextrin/Maltodextrin is linked to Psest_0871 [malK]/Psest_1899 [msmX] (relation type not given)
  L-Lysine/L-Arginine/L-Ornithine is linked to the complex of Psest_0137 [putative lysine/arginine/ornithine/histidine/octopine transport system permease protein] + Psest_0139 [putative lysine/arginine/ornithine/histidine/octopine transport system ATP-binding protein] + Psest_0136 [putative lysine/arginine/ornithine/histidine/octopine transport system permease protein] + Psest_0138 [putative lysine/arginine/ornithine/histidine/octopine transport system substrate-binding protein] (relation type not given)
  L-Valine/L-Leucine/L-Isoleucine is linked to the complex of Psest_1090 [livF]/Psest_1308 [livF]/Psest_3854 [livF] + Psest_1089 [livG]/Psest_1309 [livG]/Psest_3853 [livG] + Psest_1093 [livM]/Psest_1310 [livM]/Psest_3856 [livM] + Psest_1092 [livH]/Psest_1311 [livH]/Psest_3855 [livH] + Psest_1091 [livK] group (Psest_1091 [livK], Psest_1312 [livK], Psest_3852 [livK], Psest_2059 [livK], Psest_3108 [livK]) (relation type not given)
  Melibiose/Raffinose/Isomaltotriose is linked to Psest_1899 [msmX] (relation type not given)
  Mannitol/D-Sorbitol is linked to Psest_0871 [malK]/Psest_1899 [msmX] (relation type not given)
  D-Methionine is linked to the complex of Psest_4314 [metN] + Psest_4315 [metI] + Psest_4316 [metQ] (relation type not given)
  Urea is linked to the complex of Psest_0563 [urtE] + Psest_0564 [urtD] + Psest_0565 [urtC] + Psest_0566 [urtB] + Psest_0567 [urtA] (relation type not given)
  Sucrose/Maltose/alpha,alpha-Trehalose is linked to Psest_1899 [msmX] (relation type not given)
  alpha,alpha-Trehalose/Maltose is linked to Psest_0871 [malK] (relation type not given)
  Cellobiose is linked to Psest_1899 [msmX] (relation type not given)
  alpha-1,5-L-Arabinobiose/alpha-1,5-L-Arabinotriose/alpha-1,5-L-Arabinotetraose is linked to Psest_1899 [msmX] (relation type not given)
  Chitobiose is linked to Psest_1899 [msmX] (relation type not given)
  Phospholipid is linked to the complex of Psest_3307 [mlaF]/Psest_4256 [mlaF] + Psest_3306 [mlaE]/Psest_4255 [mlaE] + Psest_3304 [mlaC] + Psest_3305 [mlaD]/Psest_4257 [mlaD] + Psest_3303 [mlaB] (relation type not given)
  Vitamin B12 is linked to Psest_3542 [btuF] (relation type not given)
  D-Glucose/D-Mannose is linked to the complex of Psest_1899 [msmX] + Psest_1898 [gtsC] + Psest_1897 [gtsB] + Psest_1896 [gtsA] (relation type not given)
  Adenosine/Inosine/Uridine is linked to the complex of Psest_1213 [bmpA] + Psest_1390 [nupC] + Psest_1392 [nupA] + Psest_1391 [nupB] (relation type not given)
  Zinc cation is linked to the complex of Psest_4309 [znuC] + Psest_4310 [znuB] + Psest_4307 [znuA] (relation type not given)

## Genes
  Psest_4060: sulfate/thiosulfate-binding protein [K23163]
  Psest_4061: sulfate ABC transporter, permease protein CysT [K02046]
  Psest_4062: sulfate ABC transporter, permease protein CysW [K02047]
  Psest_4063: sulfate ABC transporter, ATP-binding protein [K02045; EC 7.3.2.3]
  Psest_0150: ABC-type nitrate/sulfonate/bicarbonate transport system, periplasmic component [K15576]
  Psest_0149: nitrate ABC transporter, permease protein [K15577]
  Psest_0148: nitrate transport ATP-binding subunits C and D [K15578; EC 7.3.2.4]
  Psest_4055: ABC transporter, substrate-binding protein, aliphatic sulfonates family [K15553]
  Psest_4053: ABC-type nitrate/sulfonate/bicarbonate transport system, permease component [K15554]
  Psest_4052: ABC-type nitrate/sulfonate/bicarbonate transport system, ATPase component [K15555; EC 7.6.2.14]
  Psest_2999: molybdenum ABC transporter, periplasmic molybdate-binding protein [K02020]
  Psest_3000: molybdate ABC transporter, permease protein [K02018]
  Psest_3001: molybdenum ABC transporter, ATP-binding protein [K02017; EC 7.3.2.5]
  Psest_0179: ABC-type Fe3+ transport system, periplasmic component [K02012]
  Psest_0180: ABC-type Fe3+ transport system, permease component [K02011]
  Psest_1290: ABC-type spermidine/putrescine transport system, ATPase component [K02010; EC 7.2.2.7]
  Psest_3900: spermidine/putrescine-binding periplasmic protein [K11069]
  Psest_4283: spermidine/putrescine-binding periplasmic protein [K11073]
  Psest_4284: spermidine/putrescine-binding periplasmic protein [K11073]
  Psest_4280: ABC-type spermidine/putrescine transport system, permease component II [K11074]
  Psest_4281: ABC-type spermidine/putrescine transport system, permease component I [K11075]
  Psest_4282: spermidine/putrescine ABC transporter ATP-binding subunit [K11076; EC 7.6.2.16]
  Psest_0929: ABC-type proline/glycine betaine transport system, periplasmic component [K02002]
  Psest_0863: maltose-binding periplasmic protein [K10108]
  Psest_0864: permease component of ABC-type sugar transporter [K10109]
  Psest_0865: ABC-type maltose transport systems, permease component [K10110]
  Psest_0871: ATPase component of ABC-type sugar transporter [K10111; EC 7.5.2.-]
  Psest_1899: ATPase component of ABC-type sugar transporter [K10112; EC 7.5.2.-]
  Psest_3304: ABC-type transport system involved in resistance to organic solvents, auxiliary component [K07323]
  Psest_3305: ABC-type transport system involved in resistance to organic solvents, periplasmic component [K02067]
  Psest_4257: ABC-type transport system involved in resistance to organic solvents, periplasmic component [K02067]
  Psest_3306: conserved hypothetical integral membrane protein [K02066]
  Psest_4255: conserved hypothetical integral membrane protein [K02066]
  Psest_3303: anti-anti-sigma regulatory factor (antagonist of anti-sigma factor) [K07122]
  Psest_3307: ABC-type transport system involved in resistance to organic solvents, ATPase component [K02065]
  Psest_4256: ABC-type transport system involved in resistance to organic solvents, ATPase component [K02065]
  Psest_1213: putative ABC-type transport system, periplasmic component/surface lipoprotein [K07335]
  Psest_1391: ABC-type uncharacterized transport system, permease component [K23535]
  Psest_1390: putative ABC-type transport system, permease component [K23536]
  Psest_1392: ATPase component of uncharacterized ABC-type transporter [K23537]
  Psest_1896: ABC-type sugar transport system, periplasmic component [K17315]
  Psest_1897: permease component of ABC-type sugar transporter [K17316]
  Psest_1898: ABC-type sugar transport system, permease component [K17317]
  Psest_0219: phosphate ABC transporter substrate-binding protein, PhoT family [K02040]
  Psest_2129: phosphate ABC transporter substrate-binding protein, PhoT family [K02040]
  Psest_0220: ABC-type uncharacterized transport system, permease component [K02037]
  Psest_0221: phosphate ABC transporter, permease protein PstA [K02038]
  Psest_0222: phosphate ABC transporter ATP-binding protein, PhoT family [K02036; EC 7.3.2.1]
  Psest_0429: phosphate/phosphite/phosphonate ABC transporters, periplasmic binding protein [K02044]
  Psest_0099: phosphonate ABC transporter, periplasmic phosphonate binding protein [K02044]
  Psest_1320: phosphate/phosphite/phosphonate ABC transporters, periplasmic binding protein [K02044]
  Psest_0430: phosphonate ABC transporter, permease protein PhnE [K02042]
  Psest_0098: phosphonate ABC transporter, permease protein PhnE [K02042]
  Psest_1317: phosphonate ABC transporter, permease protein PhnE [K02042]
  Psest_1318: ABC-type phosphate/phosphonate transport system, permease component [K02042]
  Psest_0428: phosphonate ABC transporter, ATP-binding protein [K02041; EC 7.3.2.2]
  Psest_0100: phosphonate ABC transporter, ATP-binding protein [K02041; EC 7.3.2.2]
  Psest_1319: ABC-type phosphate/phosphonate transport system, ATPase component [K02041; EC 7.3.2.2]
  Psest_3163: amino acid ABC transporter substrate-binding protein, PAAT family [K09969]
  Psest_3162: amino acid ABC transporter membrane protein 1, PAAT family [K09970]
  Psest_3161: amino acid ABC transporter membrane protein 2, PAAT family [K09971]
  Psest_3160: amino acid ABC transporter ATP-binding protein, PAAT family [K09972; EC 7.4.2.1]
  Psest_0138: amino acid ABC transporter substrate-binding protein, PAAT family [K23055]
  Psest_0137: amino acid ABC transporter membrane protein 1, PAAT family [K23056]
  Psest_0136: amino acid ABC transporter membrane protein 2, PAAT family [K23057]
  Psest_0139: amino acid ABC transporter ATP-binding protein, PAAT family [K23058; EC 7.4.2.1]
  Psest_1091: amino acid/amide ABC transporter substrate-binding protein, HAAT family [K01999]
  Psest_1312: ABC-type branched-chain amino acid transport system, periplasmic component [K01999]
  Psest_3852: amino acid/amide ABC transporter substrate-binding protein, HAAT family [K01999]
  Psest_2059: amino acid/amide ABC transporter substrate-binding protein, HAAT family [K01999]
  Psest_3108: amino acid/amide ABC transporter substrate-binding protein, HAAT family [K01999]
  Psest_1092: amino acid/amide ABC transporter membrane protein 1, HAAT family [K01997]
  Psest_1311: branched-chain amino acid ABC-type transport system, permease component [K01997]
  Psest_3855: amino acid/amide ABC transporter membrane protein 1, HAAT family [K01997]
  Psest_1093: amino acid/amide ABC transporter membrane protein 2, HAAT family [K01998]
  Psest_1310: ABC-type branched-chain amino acid transport system, permease component [K01998]
  Psest_3856: amino acid/amide ABC transporter membrane protein 2, HAAT family [K01998]
  Psest_1089: amino acid/amide ABC transporter ATP-binding protein 1, HAAT family [K01995]
  Psest_1309: ABC-type branched-chain amino acid transport systems, ATPase component [K01995]
  Psest_3853: amino acid/amide ABC transporter ATP-binding protein 1, HAAT family [K01995]
  Psest_1090: amino acid/amide ABC transporter ATP-binding protein 2, HAAT family [K01996]
  Psest_1308: ABC-type branched-chain amino acid transport systems, ATPase component [K01996]
  Psest_3854: amino acid/amide ABC transporter ATP-binding protein 2, HAAT family [K01996]
  Psest_4316: ABC-type metal ion transport system, periplasmic component/surface antigen [K02073]
  Psest_4315: ABC-type metal ion transport system, permease component [K02072]
  Psest_4314: ABC-type metal ion transport system, ATPase component [K02071]
  Psest_0567: amino acid/amide ABC transporter substrate-binding protein, HAAT family [K11959]
  Psest_0566: amino acid/amide ABC transporter membrane protein 1, HAAT family [K11960]
  Psest_0565: amino acid/amide ABC transporter membrane protein 2, HAAT family [K11961]
  Psest_0564: urea ABC transporter, ATP-binding protein UrtD [K11962]
  Psest_0563: amino acid/amide ABC transporter ATP-binding protein 2, HAAT family [K11963]
  Psest_2067: ABC-type oligopeptide transport system, periplasmic component [K13893]
  Psest_2068: ABC-type oligopeptide transport system, periplasmic component [K13893]
  Psest_2066: ABC-type uncharacterized transport system, permease component [K13894]
  Psest_2065: ABC-type uncharacterized transport system, permease component [K13895]
  Psest_2064: ABC-type uncharacterized transport system, duplicated ATPase component [K13896]
  Psest_3542: ABC-type Fe3+-hydroxamate transport system, periplasmic component [K06858]
  Psest_4307: ABC-type Zn2+ transport system, periplasmic component/surface adhesin [K09815]
  Psest_4310: ABC-type Mn2+/Zn2+ transport system, permease component [K09816]
  Psest_4309: ATPase component of Mn/Zn ABC-type transporter [K09817; EC 7.2.2.20]
  Psest_1667: lipoprotein releasing system, transmembrane protein, LolC/E family [K09808]
  Psest_1669: lipoprotein releasing system, transmembrane protein, LolC/E family [K09808]
  Psest_1791: ABC-type transport system, involved in lipoprotein release, permease component [K09808]
  Psest_1668: lipoprotein releasing system, ATP-binding protein [K09810; EC 7.6.2.-]
  Psest_1790: ABC-type antimicrobial peptide transport system, ATPase component [K09810; EC 7.6.2.-]
  Psest_1757: heme exporter protein CcmD [K02196]
  Psest_1756: heme exporter protein CcmC [K02195]
  Psest_1755: heme exporter protein CcmB [K02194]
  Psest_1754: heme ABC exporter, ATP-binding protein CcmA [K02193; EC 7.6.2.5]
  Psest_1236: putative permease [K07091]
  Psest_1237: putative permease [K11720]
  Psest_3312: ABC-type (unclassified) transport system, ATPase component [K06861; EC 7.5.2.5]
  Psest_0796: ABC-type transport system involved in multi-copper enzyme maturation, permease component [K19341]
  Psest_0795: ABC-type multidrug transport system, ATPase component [K19340]
  Psest_0260: cell division protein [K09811]
  Psest_0259: cell division ATP-binding protein FtsE [K09812]
  Psest_0467: lipid A export permease/ATP-binding protein MsbA [K11085; EC 7.5.2.6]
  Psest_0048: ABC-type multidrug transport system, ATPase and permease component [K18893]

The pathway described above: ABC transporters - Stutzerimonas stutzeri RCH2
KEGG pathway psh02010
Class: Environmental Information Processing > Membrane transport
